AGORA2 Staphylococcus aureus M0006: Ubiquinone and other terpenoid-quinone biosynthesis
Organism: Staphylococcus aureus M0006
24 reactions and 12 genes.

reaction | equation | compartment | EC | gene rule | PMID
Hydroxybenzoate octaprenyltransferase | 4-hydroxybenzoate + all-trans-Octaprenyl diphosphate => 3-Octaprenyl-4-hydroxybenzoate + Diphosphate | cytosol | 2.5.1.39 | - | -
Octaprenyl-hydroxybenzoate decarboxylase | 3-Octaprenyl-4-hydroxybenzoate + H+ => 2-Octaprenylphenol + CO2 | cytosol | 4.1.1.- | - | -
2-Octaprenylphenol hydroxylase (anaerobic) | 2-Octaprenylphenol + 2 ATP + 3 H2O + NAD+ => 2-Octaprenyl-6-hydroxyphenol + 2 ADP + 3 H+ + NADH + 2 phosphate | cytosol | - | - | -
2-octaprenyl-6-hydroxyphenol methylase | 2-Octaprenyl-6-hydroxyphenol + S-Adenosyl-L-methionine => 2-Octaprenyl-6-methoxyphenol + S-Adenosyl-L-homocysteine + H+ | cytosol | 2.1.1.222, 2.1.1.64 | - | -
2-octaprenyl-6-methoxyphenol hydroxylase (anaerobic) | 2-Octaprenyl-6-methoxyphenol + 2 ATP + 3 H2O + NAD+ => 2-Octaprenyl-6-methoxy-1,4-benzoquinol + 2 ADP + 3 H+ + NADH + 2 phosphate | cytosol | 1.14.13.- | - | -
2-Octaprenyl-6-methoxy-benzoquinol methylase | 2-Octaprenyl-6-methoxy-1,4-benzoquinol + S-Adenosyl-L-methionine => 2-Octaprenyl-3-methyl-6-methoxy- 1,4-benzoquinol + S-Adenosyl-L-homocysteine + H+ | cytosol | 2.1.1.201 | - | -
2-Octaprenyl-3-methyl-6-methoxy-1,4-benzoquinol hydroxylase (anaerobic) | 2-Octaprenyl-3-methyl-6-methoxy- 1,4-benzoquinol + 2 ATP + 3 H2O + NAD+ => 2-Octaprenyl-3-methyl-5-hydroxy-6-methoxy-1,4-benzoquinol + 2 ADP + 3 H+ + NADH + 2 phosphate | cytosol | 1.14.13.- | - | -
3-Dimethylubiquinonol 3-methyltransferase | 2-Octaprenyl-3-methyl-5-hydroxy-6-methoxy-1,4-benzoquinol + S-Adenosyl-L-methionine => S-Adenosyl-L-homocysteine + H+ + Ubiquinol-8 | cytosol | 2.1.1.64 | - | -
S-adenosylmethione,2-demthylmenaquinone methyltransferase (menaquinone 7) | S-Adenosyl-L-homocysteine + Menaquinol 7 + NADP+ => 2-Demethylmenaquinone 7 + S-Adenosyl-L-methionine + NADPH | cytosol | - | - | -
1,4-dihydroxy-2-naphthoate polyprenyltransferase | 2-Demethylmenaquinone 7 + CO2 + NADH + Diphosphate => 1,4-Dihydroxy-2-naphthoate + all-trans-Heptaprenyl diphosphate + NAD+ | cytosol | 2.5.1.74 | - | -
1,4-dihydroxy-2-naphthoate octaprenyltransferase | 1,4-Dihydroxy-2-naphthoate + all-trans-Octaprenyl diphosphate => 2-Demethylmenaquinone 8 + CO2 + H+ + Diphosphate | cytosol | - | 1158507.3.1758.peg | -
S-adenosylmethione:2-demthylmenaquinone methyltransferase (menaquinone 8) | 2-Demethylmenaquinone 8 + S-Adenosyl-L-methionine <=> S-Adenosyl-L-homocysteine + H+ + Menaquinone 8 | cytosol | - | 1158507.3.1031.peg or 1158507.3.2236.peg | -
1,4-dihydroxy-2-naphthoate octaprenyltransferase | 1,4-Dihydroxy-2-naphthoate + H+ + all-trans-Octaprenyl diphosphate => 2-Demethylmenaquinol 8 + CO2 + Diphosphate | cytosol | 2.5.1.74 | - | -
S-adenosylmethione:2-demthylmenaquinole methyltransferase (menaquinone 8) | 2-Demethylmenaquinol 8 + S-Adenosyl-L-methionine => S-Adenosyl-L-homocysteine + H+ + Menaquinol 8 | cytosol | 2.1.1.163 | - | -
2 succinyl 6 hydroxy 2 4 cyclohexadiene 1 carboxylate synthase | 2-Oxoglutarate + H+ + Isochorismate <=> 2-Succinyl-6-hydroxy-2,4-cyclohexadiene-1-carboxylate + CO2 + Pyruvate | cytosol | 4.2.99.20, 2.2.1.9 | - | -
O-succinylbenzoate-CoA synthase | 2-Succinyl-6-hydroxy-2,4-cyclohexadiene-1-carboxylate => H2O + o-Succinylbenzoate | cytosol | 4.2.1.- | 1158507.3.2609.peg | -
o-succinylbenzoate-CoA ligase | ATP + CoA + o-Succinylbenzoate => AMP + Diphosphate + O-Succinylbenzoyl-CoA | cytosol | 6.2.1.26 | 1158507.3.2610.peg | -
1,4-dihydroxy-2-naphthoyl-CoA synthase | H+ + O-Succinylbenzoyl-CoA => 1,4-Dihydroxy-2-naphthoyl-CoA + H2O | cytosol | - | UEU_RS13040 | -
1,4-dihydroxy-2-naphthoyl-CoA hydrolase | 1,4-Dihydroxy-2-naphthoyl-CoA + H2O => CoA + 1,4-Dihydroxy-2-naphthoate + H+ | cytosol | - | 1158507.3.1662.peg | -
naphthoate synthase | O-Succinylbenzoyl-CoA => CoA + 1,4-Dihydroxy-2-naphthoate | cytosol | 4.1.3.36 | 1158507.3.1762.peg | -
4-hydroxybenzoate:pyruvate ligase, reversible | 4-hydroxybenzoate + Pyruvate <=> chorismate | cytosol | - | - | -
isochorismate synthase | chorismate <=> Isochorismate | cytosol | 5.4.99.6 | 1158507.3.1759.peg | -
2-succinyl-5-enolpyruvyl-6-hydroxy-3-cyclohexene-1-carboxylic-acid synthase | 2-Oxoglutarate + H+ + Isochorismate => 2-Succinyl-5-enolpyruvyl-6-hydroxy-3-cyclohexene-1-carboxylate + CO2 | cytosol | 2.2.1.9 | 1158507.3.1760.peg | -
2-succinyl-6-hydroxy-2,4-cyclohexadiene-1-carboxylate synthase | 2-Succinyl-5-enolpyruvyl-6-hydroxy-3-cyclohexene-1-carboxylate => 2-Succinyl-6-hydroxy-2,4-cyclohexadiene-1-carboxylate + Pyruvate | cytosol | 4.2.99.20 | 1158507.3.1761.peg or 1158507.3.2099.peg | -

Genes: 1158507.3.1031.peg, 1158507.3.2236.peg, 1158507.3.1758.peg, UEU_RS13040, 1158507.3.1759.peg, 1158507.3.1662.peg, 1158507.3.1762.peg, 1158507.3.1760.peg, 1158507.3.1761.peg, 1158507.3.2099.peg, 1158507.3.2610.peg, 1158507.3.2609.peg